Pathway: Chloroalkane and chloroalkene degradation - atc
KEGG pathway atc00625
Organism: atc
Projected from a reference pathway through KEGG orthologs, so not all of it need apply to this organism.
Only part of this genome's gene assignments is listed here.
Class: Metabolism > Xenobiotics biodegradation and metabolism

[Reactions]
* Chloroacetaldehyde => Chloroacetic acid. Chloroacetaldehyde + NAD+ + H2O <=> Chloroacetic acid + NADH + H+ (R05286, EC 1.2.1.3). Catalysed by aldehyde dehydrogenase (NAD+): AGR_L_1241, AGR_L_1402, AGR_L_1806, AGR_L_2842, AGR_L_75, AGR_pAT_320.
* trans-3-Chloro-2-propene-1-ol => trans-3-Chloroallyl aldehyde. trans-3-Chloro-2-propene-1-ol + NAD+ <=> trans-3-Chloroallyl aldehyde + NADH + H+ (R05233, EC 1.1.1.1). Catalysed by S-(hydroxymethyl)glutathione dehydrogenase / alcohol dehydrogenase: AGR_C_3072.
* trans-3-Chloroallyl aldehyde => trans-3-Chloroacrylic acid. trans-3-Chloroallyl aldehyde + H2O <=> trans-3-Chloroacrylic acid + 2 H+ (R05237, EC 1.2.1.3). Catalysed by aldehyde dehydrogenase (NAD+): AGR_L_1241, AGR_L_1402, AGR_L_1806, AGR_L_2842, AGR_L_75, AGR_pAT_320.
* cis-3-Chloro-2-propene-1-ol => cis-3-Chloroallyl aldehyde. cis-3-Chloro-2-propene-1-ol + NAD+ <=> cis-3-Chloroallyl aldehyde + NADH + H+ (R05234, EC 1.1.1.1). Catalysed by S-(hydroxymethyl)glutathione dehydrogenase / alcohol dehydrogenase: AGR_C_3072.
* cis-3-Chloroallyl aldehyde => cis-3-Chloroacrylic acid. cis-3-Chloroallyl aldehyde + H2O <=> cis-3-Chloroacrylic acid + 2 H+ (R05238, EC 1.2.1.3). Catalysed by aldehyde dehydrogenase (NAD+): AGR_L_1241, AGR_L_1402, AGR_L_1806, AGR_L_2842, AGR_L_75, AGR_pAT_320.
